One subsystem of AGORA2 Salmonella enterica subsp enterica serovar Enteritidis str CDC 2010K 1559, a genome-scale metabolic model of Salmonella enterica subsp enterica serovar Enteritidis str CDC 2010K 1559, version 2.01: 75 reactions and 42 genes.

- 2,3-cyclic UMP(1-) + H2O => 3-UMP(2-) + H+ in the cytosol. 2,3-Cyclic UMP 3-nucleotidohydrolase (EC 3.1.4.16), encoded by SEEE1559_RS38225.
- 2,3-Cyclic CMP + H2O => 3-cmp + H+ in the cytosol. 2,3-Cyclic CMP 3-nucleotidohydrolase (EC 3.1.4.16), encoded by SEEE1559_RS38225.
- 2,3-Cyclic AMP + H2O => 3-AMP(2-) + H+ in the cytosol. 2,3-Cyclic AMP 3-nucleotidohydrolase (EC 3.1.4.16), encoded by SEEE1559_RS38225.
- 2,3-Cyclic GMP + H2O => 3-GMP + H+ in the cytosol. 2,3-Cyclic GMP 3-nucleotidohydrolase (EC 3.1.4.16), encoded by SEEE1559_RS38225.
- AMP + ATP <=> 2 ADP in the cytosol. Adenylate Kinase (EC 2.7.4.3), encoded by 886718.3.4483_17.peg.
- AMP + triphosphate(5-) <=> ADP + Diphosphate in the cytosol. adenylate kinase (Inorganic triphosphate) (EC 2.7.4.3), encoded by SEEE1559_RS45215.
- AMP + GTP <=> ADP + GDP in the cytosol. Adentylate Kinase (GTP) (EC 2.7.4.10, 2.7.4.4), encoded by 886718.3.4483_17.peg.
- ATP => 3,5-cyclic AMP(1-) + Diphosphate in the cytosol. Adenylate Cyclase (EC 4.6.1.1), encoded by (SEEE1559_RS31485 or SEEE1559_RS24990) or (SEEE1559_RS31485 or SEEE1559_RS24990).
- ADPribose + H2O => AMP + 2 H+ + alpha-D-Ribose 5-phosphate in the cytosol. ADPribose Diphosphatase (EC 3.6.1.13), encoded by SEEE1559_RS31565.
- AMP + H2O => Adenine + alpha-D-Ribose 5-phosphate in the cytosol. AMP nucleosidase (EC 3.2.2.4), encoded by SEEE1559_RS39310.
- Adenosine + phosphate <=> Adenine + alpha-D-Ribose 1-phosphate in the cytosol. Purine-Nucleoside Phosphorylase (Adenosine) (EC 2.4.2.1), encoded by SEEE1559_RS25855 or SEEE1559_RS24735.
- phosphate + xanthosine <=> alpha-D-Ribose 1-phosphate + Xanthine in the cytosol. Purine-Nucleoside Phosphorylase (Xanthosine) (EC 2.4.2.-, 2.4.2.1), encoded by SEEE1559_RS25855 or SEEE1559_RS24735.
- P(1),P(4)-bis(5-adenosyl) tetraphosphate(4-) + H2O => 2 ADP + 2 H+ in the cytosol. Ap4A hydrolase (EC 3.6.1.41), encoded by SEEE1559_RS28855.
- H2O + adenosine 3,5-bismonophosphate(4-) => AMP + phosphate in the cytosol. 3, 5-Bisphosphate Nucleotidase (EC 3.1.3.7, 3.1.3.97), encoded by SEEE1559_RS38220.
- ATP + Cytidine => ADP + CMP + H+ in the cytosol. ATPcytidine 5-Phosphotransferase (EC 2.7.1.213, 2.7.1.48), encoded by SEEE1559_RS26420.
- Cytidine + GTP => CMP + GDP + H+ in the cytosol. cytidine kinase (GTP) (EC 2.7.1.213, 2.7.1.48), encoded by SEEE1559_RS26420.
- ATP + CMP <=> ADP + CDP in the cytosol. Cytidylate Kinase (CMP) (EC 2.7.4.14, 2.7.4.25), encoded by SEEE1559_RS43085.
- AMP + CTP <=> ADP + CDP in the cytosol. adenylate kinase (CTP), encoded by 886718.3.4483_17.peg.
- ATP + CDP <=> ADP + CTP in the cytosol. Nucleoside-Diphosphate Kinase (ATP:CDP) (EC 2.7.4.6), encoded by SEEE1559_RS37265.
- CTP + H2O + H+ => Ammonium + UTP in the cytosol. dCTP deaminase (EC 3.5.4.13), encoded by SEEE1559_RS26415.
- ATP + Ammonium + UTP => ADP + CTP + 2 H+ + phosphate in the cytosol. CTP Synthase (NH3) (EC 6.3.4.2), encoded by SEEE1559_RS40305.
- CTP + Reduced thioredoxin => dCTP + H2O + Oxidized thioredoxin in the cytosol. ribonucleoside-triphosphate reductase (CTP) (EC 1.17.4.2), encoded by SEEE1559_RS38080.
- AMP + dCTP <=> ADP + dCDP in the cytosol. adenylate kinase (dCTP), encoded by 886718.3.4483_17.peg.
- ATP + dCMP <=> ADP + dCDP in the cytosol. Cytidylate Kinase (dCMP) (EC 2.7.4.13, 2.7.4.14, 2.7.4.25), encoded by SEEE1559_RS43085.
- ATP + dCDP <=> ADP + dCTP in the cytosol. Nucleoside-Diphosphate Kinase (ATP:dCDP) (EC 2.7.4.6), encoded by SEEE1559_RS37265.
- dCTP + H2O + H+ => dUTP + Ammonium in the cytosol. dCTP deaminase (EC 3.5.4.13), encoded by SEEE1559_RS26415.
- AMP + dUTP <=> ADP + dUDP in the cytosol. adenylate kinase (dUTP), encoded by 886718.3.4483_17.peg.
- ATP + dUDP <=> ADP + dUTP in the cytosol. Nucleoside-Diphosphate Kinase (ATP:dUDP) (EC 2.7.4.6), encoded by SEEE1559_RS37265.
- Cytidine + UTP => CMP + H+ + UDP in the cytosol. UTPcytidine 5-phosphotransferase (EC 2.7.1.48), encoded by SEEE1559_RS26420.
- ATP + UDP <=> ADP + UTP in the cytosol. Nucleoside-Diphosphate Kinase (ATP:UDP) (EC 2.7.4.6), encoded by 886718.3.2767_16.peg.
- Reduced thioredoxin + UTP => dUTP + H2O + Oxidized thioredoxin in the cytosol. ribonucleoside-triphosphate reductase (UTP) (EC 1.17.4.2), encoded by SEEE1559_RS38080.
- AMP + UTP <=> ADP + UDP in the cytosol. Uridine triphosphate:AMP phosphotransferase (EC 2.7.4.10), encoded by 886718.3.4483_17.peg.
- CDP + Reduced thioredoxin => dCDP + H2O + Oxidized thioredoxin in the cytosol. Ribonucleoside-Diphosphate Reductase (CDP) (EC 1.17.4.1), encoded by SEEE1559_RS42880 or (SEEE1559_RS42325 and SEEE1559_RS42330 and SEEE1559_RS42320) or SEEE1559_RS42885.
- ATP + dGMP <=> ADP + dGDP in the cytosol. Deoxyguanylate Kinase (dGMP:ATP) (EC 2.7.4.12, 2.7.4.13, 2.7.4.8), encoded by SEEE1559_RS28405.
- AMP + dGTP <=> ADP + dGDP in the cytosol. adenylate kinase (dGTP), encoded by 886718.3.4483_17.peg.
- ATP + dGDP <=> ADP + dGTP in the cytosol. Nucleoside-Diphosphate Kinase (ATP:dGDP) (EC 2.7.4.6), encoded by SEEE1559_RS37265.
- ATP + Deoxyuridine => ADP + dUMP + H+ in the cytosol. Deoxyuridine Kinase (ATP:Deoxyuridine) (EC 2.7.1.145, 2.7.1.21), encoded by SEEE1559_RS34555.
- dUMP + 5,10-Methylenetetrahydrofolate => 7,8-Dihydrofolate + dTMP in the cytosol. Thymidylate Synthase (EC 2.1.1.45), encoded by 886718.3.2717_20.peg.
- ATP + dTMP => ADP + dTDP in the cytosol. DTMP Kinase (EC 2.7.4.12, 2.7.4.13, 2.7.4.9), encoded by SEEE1559_RS34170.
- AMP + dTTP <=> ADP + dTDP in the cytosol. adenylate kinase (dTTP), encoded by 886718.3.4483_17.peg.
- ATP + dTDP <=> ADP + dTTP in the cytosol. Nucleoside-Diphosphate Kinase (ATP:dTDP) (EC 2.7.4.6), encoded by SEEE1559_RS37265.
- Deoxyuridine + phosphate <=> 2-Deoxy-D-ribose 1-phosphate + uracil in the cytosol. Deoxyuridine Phosphorylase (EC 2.4.2.1, 2.4.2.2, 2.4.2.3, 2.4.2.4), encoded by SEEE1559_RS25855.
- Guanosine 3-diphosphate 5-triphosphate + H2O => H+ + phosphate + Guanosine 3,5-bis(diphosphate) in the cytosol. guanosine-5-triphosphate,3-diphosphate diphosphatase (EC 3.6.1.40), encoded by SEEE1559_RS24865.
- H2O + Guanosine 3,5-bis(diphosphate) => GDP + Diphosphate in the cytosol. guanosine-3,5-bis(diphosphate) 3-diphosphatase (EC 3.1.7.2), encoded by SEEE1559_RS28415 or SEEE1559_RS40350.
- H2O + Inosine => Hypoxanthine + D-ribose in the cytosol. Inosine hydrolase (EC 3.2.2.8), encoded by SEEE1559_RS26240.
- ATP + GDP <=> ADP + GTP in the cytosol. Nucleoside-Diphosphate Kinase (ATP:GDP) (EC 2.7.4.6), encoded by SEEE1559_RS37265.
- dAMP(2-) + H2O => 2-deoxyadenosine + phosphate in the cytosol. 5-Nucleotidase (dAMP) (EC 3.1.3.5, 3.1.3.89), encoded by SEEE1559_RS26145 or SEEE1559_RS32285.
- 2-deoxyadenosine + H2O + H+ => Deoxyinosine + Ammonium in the cytosol. Deoxyadenosine Deaminase (EC 3.5.4.4), encoded by SEEE1559_RS36055.
- AMP + H2O => Adenosine + phosphate in the cytosol. 5-Nucleotidase (AMP) (EC 3.1.3.5), encoded by SEEE1559_RS32285 or SEEE1559_RS26145.
- dGMP + H2O => Deoxyguanosine + phosphate in the cytosol. 5-Nucleotidase (dGMP) (EC 3.1.3.5, 3.1.3.89), encoded by SEEE1559_RS26145 or SEEE1559_RS32285.
- ADP + Reduced thioredoxin => dADP + H2O + Oxidized thioredoxin in the cytosol. Ribonucleoside-Diphosphate Reductase (ADP) (EC 1.17.4.1), encoded by SEEE1559_RS42880 or (SEEE1559_RS42330 and SEEE1559_RS42320 and SEEE1559_RS42325) or SEEE1559_RS42885.
- AMP + dATP <=> ADP + dADP in the cytosol. adenylate kinase (dATP), encoded by 886718.3.4483_17.peg.
- dATP + GMP <=> dADP + GDP in the cytosol. guanylate kinase (GMPdATP) (EC 2.7.4.8), encoded by SEEE1559_RS28405.
- ATP + dADP <=> ADP + dATP in the cytosol. Nucleoside-Diphosphate Kinase (ATP:dADP) (EC 2.7.4.6), encoded by SEEE1559_RS37265.
- ATP + dAMP(2-) <=> ADP + dADP in the cytosol. ATP:AMP Phosphotransferase Ec:2.7.4.11, encoded by SEEE1559_RS45215.
- GDP + Reduced thioredoxin => dGDP + H2O + Oxidized thioredoxin in the cytosol. Ribonucleoside-Diphosphate Reductase (GDP) (EC 1.17.4.1), encoded by SEEE1559_RS42880 or (SEEE1559_RS42325 and SEEE1559_RS42320 and SEEE1559_RS42330) or SEEE1559_RS42885.
- Reduced thioredoxin + UDP => dUDP + H2O + Oxidized thioredoxin in the cytosol. Ribonucleoside-Diphosphate Reductase (UDP) (EC 1.17.4.1), encoded by SEEE1559_RS42880 or (SEEE1559_RS42320 and SEEE1559_RS42330 and SEEE1559_RS42325) or SEEE1559_RS42885.
- ATP + Reduced thioredoxin => dATP + H2O + Oxidized thioredoxin in the cytosol. ribonucleoside-triphosphate reductase (ATP) (EC 1.17.4.2), encoded by SEEE1559_RS38080.
- GTP + Reduced thioredoxin => dGTP + H2O + Oxidized thioredoxin in the cytosol. ribonucleoside-triphosphate reductase (GTP) (EC 1.17.4.2), encoded by SEEE1559_RS38080.
- ATP + H+ + sulfate => 5-adenylyl sulfate(2-) + Diphosphate in the cytosol. Sulfate Adenylyltransferase (EC 2.7.7.4), encoded by 886718.3.3384_9.peg or 886718.3.3385_10.peg.
- 5-adenylyl sulfate(2-) + ATP => ADP + H+ + Phosphoadenosine phosphosulfate in the cytosol. Adenylyl-Sulfate Kinase (EC 2.7.1.25), encoded by 886718.3.3383.peg.
- ATP + Thymidine => ADP + dTMP + H+ in the cytosol. Thymidine Kinase (ATP:Thymidine) (EC 2.7.1.145, 2.7.1.21), encoded by SEEE1559_RS34555.
- ATP + UMP => ADP + UDP in the cytosol. uridylate kinase (UMP) (EC 2.7.4.22), no gene assigned.
- L-aspartate + GTP + IMP => N6-(1,2-Dicarboxyethyl)-AMP + GDP + 2 H+ + phosphate in the cytosol. Adenylosuccinate Synthase (EC 6.3.4.4), encoded by 886718.3.3011.peg.
- Cytidine + ITP(3-) => CMP + H+ + IDP(3-) in the cytosol. ITPcytidine 5-phosphotransferase (EC 2.7.4.14), encoded by SEEE1559_RS43085.
- ATP + IDP(3-) <=> ADP + ITP(3-) in the cytosol. Nucleoside-Diphosphate Kinase (ATP:IDP) (EC 2.7.4.6), encoded by SEEE1559_RS37265.
- ATP + GMP <=> ADP + GDP in the cytosol. Guanylate Kinase (GMP:ATP) (EC 2.7.4.8), encoded by SEEE1559_RS28405.
- GMP + 2 H+ + NADPH => IMP + NADP+ + Ammonium in the cytosol. GMP Reductase (EC 1.7.1.7), encoded by 886718.3.1027.peg.
- H2O + IMP + NAD+ => H+ + NADH + Xanthosine 5-phosphate in the cytosol. IMP Dehydrogenase (EC 1.1.1.205), encoded by 886718.3.4_19.peg.
- ATP + L-glutamine + H2O + Xanthosine 5-phosphate => AMP + L-glutamate + GMP + 2 H+ + Diphosphate in the cytosol. GMP Synthase (EC 6.3.5.2), encoded by 886718.3.3_17.peg.
- GMP + H2O => Guanosine + phosphate in the cytosol. 5-Nucleotidase (GMP) (EC 3.1.3.5), encoded by SEEE1559_RS26145 or SEEE1559_RS32285.
- Guanosine + H2O => Guanine + D-ribose in the cytosol. Guanosine ribohydrolase (EC 3.2.2.1), encoded by SEEE1559_RS26240.
- ATP + Guanosine => ADP + GMP + H+ in the cytosol. guanosine kinase (EC 2.7.1.73), encoded by SEEE1559_RS45230.
- H2O + Xanthosine 5-phosphate => phosphate + xanthosine in the cytosol. 5-Nucleotidase (XMP) (EC 3.1.3.5), encoded by SEEE1559_RS26145 or SEEE1559_RS32285.
- H2O + xanthosine => D-ribose + Xanthine in the cytosol. Xanthosine hydrolase (EC 3.2.2.8), encoded by SEEE1559_RS26240.

Genes: SEEE1559_RS38225, 886718.3.4483_17.peg, SEEE1559_RS45215, SEEE1559_RS31485, SEEE1559_RS24990, SEEE1559_RS31565, 886718.3.3383.peg, 886718.3.3011.peg, SEEE1559_RS39310, SEEE1559_RS28855, SEEE1559_RS38220, SEEE1559_RS40305, SEEE1559_RS26420, SEEE1559_RS43085, SEEE1559_RS36055, SEEE1559_RS26415, SEEE1559_RS28405, SEEE1559_RS34170, SEEE1559_RS34555, SEEE1559_RS25855, 886718.3.1027.peg, 886718.3.3_17.peg, SEEE1559_RS26240, SEEE1559_RS45230, SEEE1559_RS24865, 886718.3.4_19.peg, SEEE1559_RS37265, 886718.3.2767_16.peg, SEEE1559_RS26145, SEEE1559_RS32285, SEEE1559_RS28415, SEEE1559_RS40350, SEEE1559_RS24735, SEEE1559_RS42880, SEEE1559_RS42330, SEEE1559_RS42320, SEEE1559_RS42325, SEEE1559_RS42885, SEEE1559_RS38080, 886718.3.3384_9.peg, 886718.3.3385_10.peg, 886718.3.2717_20.peg

Subsystem: Nucleotide interconversion